modelBMS (matthiaskoenig/cyfluxviz-toolbox): Exchange
Organism: Escherichia coli str. K-12 substr. MG1655
307 reactions.

1. D4
   196 ATP + 196 H2O + 4 L-Glutamate + 196 GTP + 12 L-Glutamine + 9 L-Aspartate + 12 L-Alanine + 4 L-Proline + 8 L-Arginine + 5 L-Methionine + 4 L-Lysine + 12 L-Serine + 8 L-Histidine + 16 L-Leucine + 4 L-Valine → 196 ADP + 392 Phosphate + 196 GDP + D4c  (cytoplasm)

2. E. coli biomass objective function (iAF1260) - core - with 59.81 GAM estimate
   59.984 ATP [cytoplasm] + 54.462 H2O [cytoplasm] + 0.02233 phosphatidylethanolamine (dihexadecanoyl, n-C16:0) [cytoplasm] + 0.02632 phosphatidylethanolamine (dihexadec-9enoyl, n-C16:1) [cytoplasm] + 0.001831 NAD+ [cytoplasm] + 0.000447 NADP+ [cytoplasm] + 0.011843 Ammonium [cytoplasm] + 0.2632 L-Glutamate [cytoplasm] + 0.000576 CoA [cytoplasm] + 0.2151 GTP [cytoplasm] + 0.000223 FAD [cytoplasm] + 0.000223 S-Adenosyl-L-methionine [cytoplasm] + 0.2632 L-Glutamine [cytoplasm] + 0.2411 L-Aspartate [cytoplasm] + 0.000223 10-Formyltetrahydrofolate [cytoplasm] + 0.000223 5,6,7,8-Tetrahydrofolate [cytoplasm] + 0.5137 L-Alanine [cytoplasm] + 0.000223 Pyridoxal 5'-phosphate [cytoplasm] + 0.04148 phosphatidylethanolamine (dihexadecanoyl, n-C16:0) [periplasm] + 0.09158 L-Cysteine [cytoplasm] + 0.6126 Glycine [cytoplasm] + 0.2211 L-Proline [cytoplasm] + 0.007106 Fe2+ [cytoplasm] + 0.000223 Riboflavin [cytoplasm] + 0.2958 L-Arginine [cytoplasm] + 0.2411 L-Asparagine [cytoplasm] + 0.1537 L-Methionine [cytoplasm] + 0.004737 Calcium [cytoplasm] + 0.3432 L-Lysine [cytoplasm] + 0.004737 Chloride [cytoplasm] + 0.003158 Co2+ [cytoplasm] + 0.1441 UTP [cytoplasm] + 0.1335 CTP [cytoplasm] + 0.003158 Cu2+ [cytoplasm] + 0.02617 dATP [cytoplasm] + 0.02702 dCTP [cytoplasm] + 0.2158 L-Serine [cytoplasm] + 0.007106 Fe3+ [cytoplasm] + 0.01945 KDO(2)-lipid IV(A) [extracellular] + 0.000223 Protoheme [cytoplasm] + 0.02617 dTTP [cytoplasm] + 0.000223 5,10-Methylenetetrahydrofolate [cytoplasm] + 0.003948 Sulfate [cytoplasm] + 0.09474 L-Histidine [cytoplasm] + 0.2905 L-Isoleucine [cytoplasm] + 0.1776 potassium [cytoplasm] + 0.4505 L-Leucine [cytoplasm] + 0.01389 two disacharide linked murein units, pentapeptide crosslinked tetrapeptide (A2pm->D-ala) (middle of chain) [periplasm] + 0.007895 magnesium [cytoplasm] + 0.003158 Mn2+ [cytoplasm] + 0.003158 Molybdate [cytoplasm] + 5.5e-05 Undecaprenyl diphosphate [cytoplasm] + 0.05684 L-Tryptophan [cytoplasm] + 0.02702 dGTP [cytoplasm] + 0.000223 2-Octaprenyl-6-hydroxyphenol [cytoplasm] + 0.000223 Thiamine diphosphate [cytoplasm] + 0.04889 phosphatidylethanolamine (dihexadec-9enoyl, n-C16:1) [periplasm] + 0.1759 L-Phenylalanine [cytoplasm] + 0.000223 Siroheme [cytoplasm] + 0.2537 L-Threonine [cytoplasm] + 0.1379 L-Tyrosine [cytoplasm] + 0.4232 L-Valine [cytoplasm] + 0.003158 Zinc [cytoplasm] → 59.81 ADP [cytoplasm] + 59.81 H+ [cytoplasm] + 59.806 Phosphate [cytoplasm] + 0.7739 Diphosphate [cytoplasm]

Boundary reactions, cytoplasm, leaves the system: 4-Hydroxy-benzyl alcohol; 5'-deoxyribose; Aminoacetaldehyde; 4-hydroxy-5-methyl-3(2H)-furanone; Oxamate.

Boundary reactions, extracellular, closed by default: (R)-Propane-1,2-diol; (S)-Propane-1,2-diol; 1,4-alpha-D-glucan; 1,5-Diaminopentane; 2',3'-Cyclic AMP; 2',3'-Cyclic CMP; 2',3'-Cyclic GMP; 2',3'-Cyclic UMP; 2,3-diaminopropionate; meso-2,6-Diaminoheptanedioate; 2-Dehydro-3-deoxy-D-gluconate; 3,4-Dihydroxyphenylacetaldehyde; 3'-AMP; 3'-cmp; 3'-GMP; 3-hydroxycinnamic acid; 3-(3-hydroxy-phenyl)propionate; 3'-UMP; 4-Aminobutanoate; 4-Hydroxyphenylacetaldehyde; 5-Dehydro-D-gluconate; L-alanine-D-glutamate-meso-2,6-diaminoheptanedioate-D-alanine; L-alanine-D-glutamate-meso-2,6-diaminoheptanedioate; N-Acetyl-D-galactosamine 1-phosphate; N-Acetyl-D-galactosamine; N-Acetyl-D-glucosamine 1-phosphate; N-Acetyl-D-glucosamine; N-Acetyl-D-mannosamine; N-Acetylmuramate; N-Acetylneuraminate; 4-Amino-4-deoxy-L-arabinose modified core oligosaccharide lipid A; O-Acetyl-L-serine; Adenine; Adenosine; Adenosylcobalamin; silver; Agmatine; 2-Oxoglutarate; beta-Alanine; D-Alanine; L-Alanine; D-Alanyl-D-alanine; D-Allose; Allantoin; AMP; N-Acetyl-D-glucosamine(anhydrous)N-Acetylmuramic acid; L-Arabinose; aerobactin minus Fe3; Aerobactin; L-Arginine; L-Ascorbate; L-Asparagine; arsenite; L-Aspartate; Butyrate (n-C4:0); butanesulfonate; Cobinamide; Cadmium; Cys-Gly; Choline; Citrate; core oligosaccharide lipid A; L-Carnitine; Cytosine; Cu+; Hydrogen cyanide; Cyanate; D-Cysteine; L-Cysteine; Cytidine; Deoxyadenosine; dAMP; Decanoate (n-C10:0); dCMP; Deoxycytidine; Dodecanoate (n-C12:0); dGMP; Deoxyguanosine; Dihydroxyacetone; dIMP; Deoxyinosine; Dimethyl sulfide; Dimethyl sulfoxide; Dopamine; dTMP; dUMP; Deoxyuridine; (enterobacterial common antigen)x4 core oligosaccharide lipid A; phosphoethanolamine KDO(2)-lipid (A); Enterochelin; Ethanolamine; ethanesulfonate; D-Fructose 6-phosphate; ferroxamine; ferroxamine minus Fe(3); D-Fructose; fructoselysine; D-Fructuronate; L-Fucose; Fumarate; D-Glucose 1-phosphate; sn-Glycero-3-phosphocholine; sn-Glycero-3-phosphoethanolamine; Glycerophosphoglycerol; sn-Glycero-3-phospho-1-inositol; Glycerophosphoserine; D-Glucose 6-phosphate; alpha-D-Galactose 1-phosphate; D-Galactose; beta D-Galactose; D-Galactarate; D-Galactonate; L-Galactonate; Galactitol; D-Galacturonate; D-Glucosamine 6-phosphate; D-Glucosamine; gamma-butyrobetaine; GDP; D-Gluconate; D-Glucarate; D-Glucuronate 1-phosphate; D-Glucuronate; L-Glutamine; L-Glutamate; Glycine; Glycine betaine; Glycerol 2-phosphate; Glycerol 3-phosphate; Glycerol; (R)-Glycerate; GMP; Guanosine; Oxidized glutathione; Reduced glutathione; GTP; Guanine; H2; Hydrogen peroxide; Hydrogen sulfide; hepta-acylated core oligosaccharide lipid A (E. coli); hepta-acylated KDO(2)-lipid (A); Hexadecanoate (n-C16:0); Hexadecenoate (n-C16:1); Hg2+; L-Histidine; L-Homoserine; Hexanoate (n-C6:0); Hypoxanthine; L-Idonate.

Boundary reactions, extracellular, closed by default: L-Isoleucine; IMP; Indole; myo-Inositol; Inosine; Isethionic acid; L-Leucine; KDO(2)-lipid (A); cold adapted KDO(2)-lipid (A); L-Lysine; L-Lyxose; D-Malate; L-Malate; Maltose; Maltohexaose; Maltopentaose; Maltotriose; Maltotetraose; D-Mannose 6-phosphate; D-Mannose; 2(alpha-D-Mannosyl)-D-glycerate; Melibiose; D-Methionine; L-Methionine; L-methionine-R-sulfoxide; L-Methionine Sulfoxide; myo-Inositol hexakisphosphate; S-Methyl-L-methionine; methanesulfonate; Nitrous oxide; octadecanoate (n-C18:0); octadecenoate (n-C18:1); octanoate (n-C8:0); Ornithine; Orotate; Phenylacetaldehyde; Phenethylamine; L-Phenylalanine; Protoheme; (R)-Pantothenate; Propanal; Phenylpropanoate; Phosphonate; L-Proline; L-Prolinylglycine; psicoselysine; O-Phospho-L-serine; Putrescine; alpha-D-Ribose 5-phosphate; D-Ribose; L-Rhamnose; D-Sorbitol; D-Serine; L-Serine; Shikimate; sulfur dioxide; Sulfite; Spermidine; sulfoacetate; L-tartrate; Taurine; Thiocyanate; Thiamin; L-Threonine; L-Threonine O-3-phosphate; Thymine; Thymidine; trimethylamine; Trimethylamine N-oxide; Trehalose; L-Tryptophan; Thiosulfate; tetradecanoate (n-C14:0); tetradecenoate (n-C14:1); Tyramine; L-Tyrosine; Phosphotyrosine; UDP-N-acetyl-D-glucosamine; UDP-N-acetyl-D-galactosamine; UDPglucose; UDPgalactose; UDP-D-glucuronate; UMP; Uracil; Urea; Uridine; L-Valine; Xanthine; Xanthosine 5'-phosphate; Xanthosine; D-Xylose; L-Xylulose; Succinate; Pyruvate; Formaldehyde; Acetoacetate; Acetaldehyde; D-Glyceraldehyde; Glycolate; Propionate (n-C3:0); D-Glucose; Acetate; D4e.

Boundary reactions, extracellular, both ways: Calcium; Chloride; Co2+; Cu2+; Fe2+; Fe3+; H2O; H+; potassium; magnesium; Molybdate; Sodium; Ammonium; Phosphate; Sulfate; Zinc.

Boundary reactions, extracellular, enters the system: Cob(I)alamin; Mn2+; tungstate; O2; Sucrose.

Boundary reactions, extracellular, leaves the system: CMP; coprogen; coprogen unloaded (no Fe(III)); Fe(III)dicitrate; ferric 2,3-dihydroxybenzoylserine; Fe(III)hydroxamate; Fe(III)hydoxamate, unloaded; Ferrichrome; Ferrichrome minus Fe(III); Fe-enterobactin; KDO(2)-lipid IV(A); Lactose; D-Mannitol; Nicotinate; nickel; NMN; Nitrite; Nitrate; Nitric oxide; (O16 antigen)x4 core oligosaccharide lipid A; Superoxide anion; Ethanol; D-Lactate; L-Lactate; Formate; CO2.